Keratan sulfate biosynthesis in Homo sapiens
Subsystem of blankName (QuantitativeBiology/ai-hackathon-humangem), a genome-scale metabolic model of Homo sapiens. It holds 59 reactions and 22 genes.

- CMP-N-acetylneuraminate + l2fn2m2masn => CMP + H+ + keratan sulfate I biosynthesis, precursor 1 in the Golgi apparatus. MAR07335 (EC 2.4.99.6), encoded by ST3GAL4 or ST3GAL3.
- keratan sulfate I biosynthesis, precursor 1 + UDP-N-acetylglucosamine => H+ + keratan sulfate I biosynthesis, precursor 2 + UDP in the Golgi apparatus. MAR07336, encoded by B3GNT7 or B3GNT2 or B4GAT1 or QTGAL or B3GNT4 or B3GNT8 or B3GNT3.
- keratan sulfate I biosynthesis, precursor 2 + UDP-galactose => H+ + keratan sulfate I biosynthesis, precursor 3 + UDP in the Golgi apparatus. MAR07337, encoded by B4GALT1 or B4GALT2 or B4GALT5 or B4GALT3.
- keratan sulfate I biosynthesis, precursor 3 + UDP-N-acetylglucosamine => H+ + keratan sulfate I biosynthesis, precursor 4 + UDP in the Golgi apparatus. MAR07338, encoded by B3GNT7 or B3GNT2 or B4GAT1 or QTGAL or B3GNT4 or B3GNT8 or B3GNT3.
- keratan sulfate I biosynthesis, precursor 4 + PAPS => H+ + keratan sulfate I biosynthesis, precursor 5 + PAP in the Golgi apparatus. MAR07339 (EC 2.8.2.-), encoded by CHST5 or CHST4 or CHST2 or CHST6.
- keratan sulfate I biosynthesis, precursor 5 + UDP-galactose => H+ + keratan sulfate I biosynthesis, precursor 6 + UDP in the Golgi apparatus. MAR07340, encoded by B4GALT1 or B4GALT2 or B4GALT5 or B4GALT3.
- keratan sulfate I biosynthesis, precursor 6 + UDP-N-acetylglucosamine => H+ + keratan sulfate I biosynthesis, precursor 7 + UDP in the Golgi apparatus. MAR07341, encoded by B3GNT7 or B3GNT2 or B4GAT1 or QTGAL or B3GNT4 or B3GNT8 or B3GNT3.
- keratan sulfate I biosynthesis, precursor 7 + PAPS => H+ + keratan sulfate I biosynthesis, precursor 8 + PAP in the Golgi apparatus. MAR07342 (EC 2.8.2.-), encoded by CHST5 or CHST4 or CHST2 or CHST6.
- keratan sulfate I biosynthesis, precursor 8 + UDP-galactose => H+ + keratan sulfate I biosynthesis, precursor 9 + UDP in the Golgi apparatus. MAR07343, encoded by B4GALT1 or B4GALT2 or B4GALT5 or B4GALT3.
- keratan sulfate I biosynthesis, precursor 9 + UDP-N-acetylglucosamine => H+ + keratan sulfate I biosynthesis, precursor 10 + UDP in the Golgi apparatus. MAR07344, encoded by B3GNT7 or B3GNT2 or B4GAT1 or QTGAL or B3GNT4 or B3GNT8 or B3GNT3.
- keratan sulfate I biosynthesis, precursor 10 + PAPS => H+ + keratan sulfate I biosynthesis, precursor 11 + PAP in the Golgi apparatus. MAR07345 (EC 2.8.2.-), encoded by CHST5 or CHST4 or CHST2 or CHST6.
- keratan sulfate I biosynthesis, precursor 11 + UDP-galactose => H+ + keratan sulfate I biosynthesis, precursor 12 + UDP in the Golgi apparatus. MAR07346, encoded by B4GALT1 or B4GALT2 or B4GALT5 or B4GALT3.
- keratan sulfate I biosynthesis, precursor 12 + UDP-N-acetylglucosamine => H+ + keratan sulfate I biosynthesis, precursor 13 + UDP in the Golgi apparatus. MAR07347, encoded by B3GNT7 or B3GNT2 or B4GAT1 or QTGAL or B3GNT4 or B3GNT8 or B3GNT3.
- keratan sulfate I biosynthesis, precursor 13 + PAPS => H+ + keratan sulfate I biosynthesis, precursor 14 + PAP in the Golgi apparatus. MAR07348 (EC 2.8.2.-), encoded by CHST5 or CHST4 or CHST2 or CHST6.
- keratan sulfate I biosynthesis, precursor 14 + UDP-galactose => H+ + keratan sulfate I biosynthesis, precursor 15 + UDP in the Golgi apparatus. MAR07349, encoded by B4GALT1 or B4GALT2 or B4GALT5 or B4GALT3.
- keratan sulfate I biosynthesis, precursor 15 + UDP-N-acetylglucosamine => H+ + keratan sulfate I biosynthesis, precursor 16 + UDP in the Golgi apparatus. MAR07350, encoded by B3GNT7 or B3GNT2 or B4GAT1 or QTGAL or B3GNT4 or B3GNT8 or B3GNT3.
- keratan sulfate I biosynthesis, precursor 16 + PAPS => H+ + keratan sulfate I biosynthesis, precursor 17 + PAP in the Golgi apparatus. MAR07351 (EC 2.8.2.-), encoded by CHST5 or CHST4 or CHST2 or CHST6.
- keratan sulfate I biosynthesis, precursor 17 + UDP-galactose => H+ + keratan sulfate I biosynthesis, precursor 18 + UDP in the Golgi apparatus. MAR07352, encoded by B4GALT1 or B4GALT2 or B4GALT5 or B4GALT3.
- keratan sulfate I biosynthesis, precursor 18 + UDP-N-acetylglucosamine => H+ + keratan sulfate I biosynthesis, precursor 19 + UDP in the Golgi apparatus. MAR07353, encoded by B3GNT7 or B3GNT2 or B4GAT1 or QTGAL or B3GNT4 or B3GNT8 or B3GNT3.
- keratan sulfate I biosynthesis, precursor 19 + PAPS => H+ + keratan sulfate I biosynthesis, precursor 20 + PAP in the Golgi apparatus. MAR07354 (EC 2.8.2.-), encoded by CHST5 or CHST4 or CHST2 or CHST6.
- keratan sulfate I biosynthesis, precursor 20 + UDP-galactose => H+ + keratan sulfate I biosynthesis, precursor 21 + UDP in the Golgi apparatus. MAR07355, encoded by B4GALT1 or B4GALT2 or B4GALT5 or B4GALT3.
- keratan sulfate I biosynthesis, precursor 21 + UDP-N-acetylglucosamine => H+ + keratan sulfate I biosynthesis, precursor 22 + UDP in the Golgi apparatus. MAR07356, encoded by B3GNT7 or B3GNT2 or B4GAT1 or QTGAL or B3GNT4 or B3GNT8 or B3GNT3.
- keratan sulfate I biosynthesis, precursor 22 + PAPS => H+ + keratan sulfate I biosynthesis, precursor 23 + PAP in the Golgi apparatus. MAR07357 (EC 2.8.2.-), encoded by CHST5 or CHST4 or CHST2 or CHST6.
- keratan sulfate I biosynthesis, precursor 23 + UDP-galactose => H+ + keratan sulfate I biosynthesis, precursor 24 + UDP in the Golgi apparatus. MAR07358, encoded by B4GALT1 or B4GALT2 or B4GALT5 or B4GALT3.
- keratan sulfate I biosynthesis, precursor 24 + UDP-N-acetylglucosamine => H+ + keratan sulfate I biosynthesis, precursor 25 + UDP in the Golgi apparatus. MAR07359, encoded by B3GNT7 or B3GNT2 or B4GAT1 or QTGAL or B3GNT4 or B3GNT8 or B3GNT3.
- keratan sulfate I biosynthesis, precursor 25 + PAPS => H+ + keratan sulfate I biosynthesis, precursor 26 + PAP in the Golgi apparatus. MAR07360 (EC 2.8.2.-), encoded by CHST5 or CHST4 or CHST2 or CHST6.
- keratan sulfate I biosynthesis, precursor 26 + UDP-galactose => H+ + keratan sulfate I biosynthesis, precursor 27 + UDP in the Golgi apparatus. MAR07361, encoded by B4GALT1 or B4GALT2 or B4GALT5 or B4GALT3.
- keratan sulfate I biosynthesis, precursor 27 + UDP-N-acetylglucosamine => H+ + keratan sulfate I biosynthesis, precursor 28 + UDP in the Golgi apparatus. MAR07362, encoded by B3GNT7 or B3GNT2 or B4GAT1 or QTGAL or B3GNT4 or B3GNT8 or B3GNT3.
- keratan sulfate I biosynthesis, precursor 28 + PAPS => H+ + keratan sulfate I biosynthesis, precursor 29 + PAP in the Golgi apparatus. MAR07363 (EC 2.8.2.-), encoded by CHST5 or CHST4 or CHST2 or CHST6.
- keratan sulfate I biosynthesis, precursor 29 + UDP-galactose => H+ + keratan sulfate I biosynthesis, precursor 30 + UDP in the Golgi apparatus. MAR07364, encoded by B4GALT1 or B4GALT2 or B4GALT5 or B4GALT3.
- keratan sulfate I biosynthesis, precursor 30 + UDP-N-acetylglucosamine => H+ + keratan sulfate I biosynthesis, precursor 31 + UDP in the Golgi apparatus. MAR07365, encoded by B3GNT7 or B3GNT2 or B4GAT1 or QTGAL or B3GNT4 or B3GNT8 or B3GNT3.
- keratan sulfate I biosynthesis, precursor 31 + PAPS => H+ + keratan sulfate I biosynthesis, precursor 32 + PAP in the Golgi apparatus. MAR07366 (EC 2.8.2.-), encoded by CHST5 or CHST4 or CHST2 or CHST6.
- keratan sulfate I biosynthesis, precursor 32 + UDP-galactose => H+ + keratan sulfate I biosynthesis, precursor 33 + UDP in the Golgi apparatus. MAR07367, encoded by B4GALT1 or B4GALT2 or B4GALT5 or B4GALT3.
- keratan sulfate I biosynthesis, precursor 33 + UDP-N-acetylglucosamine => H+ + keratan sulfate I biosynthesis, precursor 34 + UDP in the Golgi apparatus. MAR07368, encoded by B3GNT7 or B3GNT2 or B4GAT1 or QTGAL or B3GNT4 or B3GNT8 or B3GNT3.
- keratan sulfate I biosynthesis, precursor 34 + PAPS => H+ + keratan sulfate I biosynthesis, precursor 35 + PAP in the Golgi apparatus. MAR07369 (EC 2.8.2.-), encoded by CHST5 or CHST4 or CHST2 or CHST6.
- keratan sulfate I biosynthesis, precursor 35 + UDP-galactose => H+ + keratan sulfate I biosynthesis, precursor 36 + UDP in the Golgi apparatus. MAR07370, encoded by B4GALT1 or B4GALT2 or B4GALT5 or B4GALT3.
- keratan sulfate I biosynthesis, precursor 36 + PAPS => H+ + keratan sulfate I + PAP in the Golgi apparatus. MAR07371 (EC 2.8.2.17, 2.8.2.21), encoded by CHST3 or CHST7 or CHST1.
- CMP-N-acetylneuraminate + core 2 => CMP + H+ + keratan sulfate II biosynthesis, precursor 1 in the Golgi apparatus. MAR07442 (EC 2.4.99.4), encoded by ST3GAL1 or ST3GAL4 or ST3GAL2.
- keratan sulfate II biosynthesis, precursor 1 + UDP-galactose => H+ + keratan sulfate II biosynthesis, precursor 2 + UDP in the Golgi apparatus. MAR07443, encoded by B4GALT1 or B4GALT2 or B4GALT5 or B4GALT3.
- keratan sulfate II biosynthesis, precursor 2 + UDP-N-acetylglucosamine => H+ + keratan sulfate II biosynthesis, precursor 3 + UDP in the Golgi apparatus. MAR07444, encoded by B3GNT7 or B3GNT2 or B4GAT1 or QTGAL or B3GNT4 or B3GNT8 or B3GNT3.
- keratan sulfate II biosynthesis, precursor 3 + UDP-galactose => H+ + keratan sulfate II biosynthesis, precursor 4 + UDP in the Golgi apparatus. MAR07445, encoded by B4GALT1 or B4GALT2 or B4GALT5 or B4GALT3.
- keratan sulfate II biosynthesis, precursor 4 + UDP-N-acetylglucosamine => H+ + keratan sulfate II biosynthesis, precursor 5 + UDP in the Golgi apparatus. MAR07446, encoded by B3GNT7 or B3GNT2 or B4GAT1 or QTGAL or B3GNT4 or B3GNT8 or B3GNT3.
- keratan sulfate II biosynthesis, precursor 5 + PAPS => H+ + keratan sulfate II biosynthesis, precursor 6 + PAP in the Golgi apparatus. MAR07447 (EC 2.8.2.-), encoded by CHST5 or CHST4 or CHST2 or CHST6.
- keratan sulfate II biosynthesis, precursor 6 + UDP-galactose => H+ + keratan sulfate II biosynthesis, precursor 7 + UDP in the Golgi apparatus. MAR07448, encoded by B4GALT1 or B4GALT2 or B4GALT5 or B4GALT3.
- keratan sulfate II biosynthesis, precursor 7 + UDP-N-acetylglucosamine => H+ + keratan sulfate II biosynthesis, precursor 8 + UDP in the Golgi apparatus. MAR07449, encoded by B3GNT7 or B3GNT2 or B4GAT1 or QTGAL or B3GNT4 or B3GNT8 or B3GNT3.
- keratan sulfate II biosynthesis, precursor 8 + PAPS => H+ + keratan sulfate II biosynthesis, precursor 9 + PAP in the Golgi apparatus. MAR07450 (EC 2.8.2.-), encoded by CHST5 or CHST4 or CHST2 or CHST6.
- keratan sulfate II biosynthesis, precursor 9 + UDP-galactose => H+ + keratan sulfate II biosynthesis, precursor 10 + UDP in the Golgi apparatus. MAR07451, encoded by B4GALT1 or B4GALT2 or B4GALT5 or B4GALT3.
- keratan sulfate II biosynthesis, precursor 10 + PAPS => H+ + keratan sulfate II (core 2-linked) + PAP in the Golgi apparatus. MAR07452 (EC 2.8.2.17, 2.8.2.21), encoded by CHST3 or CHST7 or CHST1.
- core 4 + 2 UDP-galactose => 2 H+ + keratan sulfate II (core 4-linked), biosynthesis, precursor 1 + 2 UDP in the Golgi apparatus. MAR07471, encoded by B4GALT1 or B4GALT2 or B4GALT5 or B4GALT3.
- CMP-N-acetylneuraminate + keratan sulfate II (core 4-linked), biosynthesis, precursor 1 => CMP + H+ + keratan sulfate II (core 4-linked), biosynthesis, precursor 2 in the Golgi apparatus. MAR07472 (EC 2.4.99.4), encoded by ST3GAL1 or ST3GAL4 or ST3GAL2.
- keratan sulfate II (core 4-linked), biosynthesis, precursor 2 + UDP-N-acetylglucosamine => H+ + keratan sulfate II (core 4-linked), biosynthesis, precursor 3 + UDP in the Golgi apparatus. MAR07473, encoded by B3GNT7 or B3GNT2 or B4GAT1 or QTGAL or B3GNT4 or B3GNT8 or B3GNT3.
- keratan sulfate II (core 4-linked), biosynthesis, precursor 3 + UDP-galactose => H+ + keratan sulfate II (core 4-linked), biosynthesis, precursor 4 + UDP in the Golgi apparatus. MAR07474, encoded by B4GALT1 or B4GALT2 or B4GALT5 or B4GALT3.
- keratan sulfate II (core 4-linked), biosynthesis, precursor 4 + UDP-N-acetylglucosamine => H+ + keratan sulfate II (core 4-linked), biosynthesis, precursor 5 + UDP in the Golgi apparatus. MAR07475, encoded by B3GNT7 or B3GNT2 or B4GAT1 or QTGAL or B3GNT4 or B3GNT8 or B3GNT3.
- keratan sulfate II (core 4-linked), biosynthesis, precursor 5 + PAPS => H+ + keratan sulfate II (core 4-linked), biosynthesis, precursor 6 + PAP in the Golgi apparatus. MAR07476 (EC 2.8.2.-), encoded by CHST5 or CHST4 or CHST2 or CHST6.
- keratan sulfate II (core 4-linked), biosynthesis, precursor 6 + UDP-galactose => H+ + keratan sulfate II (core 4-linked), biosynthesis, precursor 7 + UDP in the Golgi apparatus. MAR07477, encoded by B4GALT1 or B4GALT2 or B4GALT5 or B4GALT3.
- keratan sulfate II (core 4-linked), biosynthesis, precursor 7 + UDP-N-acetylglucosamine => H+ + keratan sulfate II (core 4-linked), biosynthesis, precursor 8 + UDP in the Golgi apparatus. MAR07478, encoded by B3GNT7 or B3GNT2 or B4GAT1 or QTGAL or B3GNT4 or B3GNT8 or B3GNT3.
- keratan sulfate II (core 4-linked), biosynthesis, precursor 8 + PAPS => H+ + keratan sulfate II (core 4-linked), biosynthesis, precursor 9 + PAP in the Golgi apparatus. MAR07479 (EC 2.8.2.-), encoded by CHST5 or CHST4 or CHST2 or CHST6.
- keratan sulfate II (core 4-linked), biosynthesis, precursor 9 + UDP-galactose => H+ + keratan sulfate II (core 4-linked), biosynthesis, precursor 10 + UDP in the Golgi apparatus. MAR07480, encoded by B4GALT1 or B4GALT2 or B4GALT5 or B4GALT3.
- keratan sulfate II (core 4-linked), biosynthesis, precursor 10 + PAPS => H+ + keratan sulfate II (core 4-linked) + PAP in the Golgi apparatus. MAR07481 (EC 2.8.2.17, 2.8.2.21), encoded by CHST3 or CHST7 or CHST1.

Genes: ST3GAL4, ST3GAL3, B3GNT7, B3GNT2, B4GAT1, QTGAL, B3GNT4, B3GNT8, B3GNT3, B4GALT1, B4GALT2, B4GALT5, B4GALT3, CHST5, CHST4, CHST2, CHST6, CHST3, CHST7, CHST1, ST3GAL1, ST3GAL2